Energy Production and Conversion in an organism or community that the file does not name
Subsystem of SRR9205693.asm1 (Gibbons-Lab/2021_microbiome_course_data), a genome-scale metabolic model of an organism or community that the file does not name. It holds 4 reactions and 3 genes.
The model file names no subsystems; reactions are grouped by the subsystem or pathway that their identifiers have in BiGG, VMH, KEGG or MetaCyc, so a group may be only a fragment of its pathway.

1. Acetyl-CoA synthetase (ACS_1)
   Acetate + ATP + CoA -> Acetyl-CoA + AMP + Diphosphate  (cytosol)
   Genes: k141_26_173

2. Phosphofructokinase (s7p) (PFK_4)
   ATP + Sedoheptulose 7-phosphate -> ADP + Sedoheptulose 1,7-bisphosphate + H+  (cytosol)
   Genes: k141_26_118

3. D-ribulokinase (reversible) (RBK_Dr_1)
   ATP + D-Ribulose -> ADP + D-Ribulose 5-phosphate + H+  (cytosol)

4. Succinate dehydrogenase dehydrogenase (menaquinone 8 as acceptor) (SUCD2)
   FAD + 2 H+ + Menaquinone 7 + Succinate -> FADH2 + Fumarate + Menaquinol 7  (cytosol)
   Genes: k141_26_105

Genes: k141_26_173, k141_26_118, k141_26_105